Monobactam biosynthesis - Brucella abortus BER
KEGG pathway babs00261
Organism: Brucella abortus BER (Prokaryotes > Bacteria > Alphaproteobacteria > Brucella)
Projected from a reference pathway through KEGG orthologs, so not all of it need apply to this organism.
Class: Metabolism > Biosynthesis of other secondary metabolites

Monobactams are beta-lactam antibiotics containing a monocyclic beta-lactam nucleus, which is structurally different from penicillin and cephalosporin core structures with another fused ring. This diagram shows biosynthesis of nocardicin A, a naturally occurring monobactam, via the pentapeptide formed by condensation of L-4-hydroxyphenylglycine (L-pHPG), L-arginine and L-serine. Other naturally occurring monobactams are also shown but the biosynthetic pathway is not yet fully characterized. Sulfazecin and other 3-aminomonobactamic acid derivatives are derived from serine or threonine, and tabtoxinine-beta-lactam is a phytotoxin. Aztreonam, a synthetic monobactam originally isolated as SQ 26,180 from Chromobacterium violaceum, is the first clinically used monobactam.

Reactions:
* L-Aspartate => 4-Phospho-L-aspartate. ATP + L-Aspartate <=> ADP + 4-Phospho-L-aspartate (R00480, EC 2.7.2.4). Catalysed by aspartate kinase: DK51_1741.
* Sulfate => Adenylyl sulfate. ATP + Sulfate <=> Diphosphate + Adenylyl sulfate (R00529, EC 2.7.7.4). Catalysed by bifunctional enzyme CysN/CysC: cysC (DK51_1260); sulfate adenylyltransferase subunit 2: cysD (DK51_1261).
* Pyruvate + L-Aspartate 4-semialdehyde => (2S,4S)-4-Hydroxy-2,3,4,5-tetrahydrodipicolinate. L-Aspartate 4-semialdehyde + Pyruvate <=> (2S,4S)-4-Hydroxy-2,3,4,5-tetrahydrodipicolinate + H2O (R10147, EC 4.3.3.7). Catalysed by 4-hydroxy-tetrahydrodipicolinate synthase: DK51_2258, dapA (DK51_802).
* (2S,4S)-4-Hydroxy-2,3,4,5-tetrahydrodipicolinate => 2,3,4,5-Tetrahydrodipicolinate. 2,3,4,5-Tetrahydrodipicolinate + NAD+ + H2O <=> (2S,4S)-4-Hydroxy-2,3,4,5-tetrahydrodipicolinate + NADH + H+ (R04198, EC 1.17.1.8). Catalysed by 4-hydroxy-tetrahydrodipicolinate reductase: dapB (DK51_2772).
* (2S,4S)-4-Hydroxy-2,3,4,5-tetrahydrodipicolinate => 2,3,4,5-Tetrahydrodipicolinate. 2,3,4,5-Tetrahydrodipicolinate + NADP+ + H2O <=> (2S,4S)-4-Hydroxy-2,3,4,5-tetrahydrodipicolinate + NADPH + H+ (R04199, EC 1.17.1.8). Catalysed by 4-hydroxy-tetrahydrodipicolinate reductase: dapB.

Other genes on the map:
* asd (DK51_2930): aspartate-semialdehyde dehydrogenase [K00133; EC 1.2.1.11]

Compounds on the reference map, across all species:
S-Adenosyl-L-methionine; Pyruvate; L-Aspartate; Sulfate; L-Arginine; L-Serine; L-Tyrosine; L-Threonine; Adenylyl sulfate; L-Aspartate 4-semialdehyde; Isonocardicin A; 3-(4-Hydroxyphenyl)pyruvate; Nocardicin E; Nocardicin A; 4-Phospho-L-aspartate; (S)-4-Hydroxymandelate; 4-Hydroxyphenylglyoxylate; 2,3,4,5-Tetrahydrodipicolinate; N-Acetyl-L-2-amino-6-oxopimelate; L-4-Hydroxyphenylglycine; SQ 26180; Nocardicin C; Isonocardicin C; Nocardicin G; (2S,4S)-4-Hydroxy-2,3,4,5-tetrahydrodipicolinate; C20911; C20912; C20913; C20914; C20915; C20916; Tabtoxin; Tabtoxinine-beta-lactam; Isotabtoxin; Tabtoxinine-delta-lactam; N1-Acetyl-tabtoxinine-beta-lactam; Sulfazecin; MM 42842; 3alpha-Hydroxy-3-aminoacylmonobactamic acid

Related pathways:
* Alanine, aspartate and glutamate metabolism; Glycine, serine and threonine metabolism; Lysine biosynthesis; Phenylalanine, tyrosine and tryptophan biosynthesis
